Selenoamino acid metabolism in an organism or community that the file does not name
Subsystem of iBova (maureencarey/paradigm), a genome-scale metabolic model of an organism or community that the file does not name. It holds 4 reactions and 1 gene.
The model file names no subsystems; reactions are grouped by the subsystem or pathway that their identifiers have in BiGG, VMH, KEGG or MetaCyc, so a group may be only a fragment of its pathway.

- ATP + H2O + Selenomethionine => Phosphate + Diphosphate + Se-Adenosylselenomethionine in the cytoplasm. Selenomethionine adenosyltransferase (EC 2.5.1.6), no gene assigned.
- H2O + Se-Adenosylselenohomocysteine => Adenosine + H+ + Selenohomocysteine in the cytoplasm. Se-Adenosylselenohomocysteine hydrolase (EC 3.3.1.1), no gene assigned.
- ATP + H2O + Selenide => AMP + Phosphate + Selenophosphate in the cytoplasm. Selenophosphate synthase (EC 2.7.9.3), encoded by BOVATA_018690.
- ATP + H2O + Selenide => AMP + 2 H+ + Phosphate + Selenophosphate in the cytoplasm. Selenophosphate synthase (EC 2.7.9.3), encoded by BOVATA_018690.